One subsystem of AGORA2 Lysinibacillus fusiformis ZB2, a genome-scale metabolic model of Lysinibacillus fusiformis ZB2, version 2.01: 6 reactions and 16 genes.
Reactions are grouped by the subsystem they have in other AGORA2 strains.

1. Adenosine phosphosulfate reductase (Menaquinol), EC 1.8.4.8
   Menaquinol 8 + Phosphoadenosine phosphosulfate → 2 H+ + Menaquinone 8 + adenosine 3,5-bismonophosphate(4-) + Sulfite  (cytoplasm)
   Genes: 1231627.3.2910_12.peg

2. sulfite reductase (NADPH2), EC 1.8.1.2
   5 H+ + 3 NADPH + Sulfite → 3 H2O + Hydrogen sulfide + 3 NADP+  (cytoplasm)
   Genes: 1231627.3.2915_14.peg or 1231627.3.2916_15.peg

3. Thiosulfate thiol sulfurtransferase
   2 Reduced glutathione + thiosulfate(2-) ⇌ Oxidized glutathione + Hydrogen sulfide + Sulfite  (cytoplasm)
   Genes: g.25748.CDS.345 or g.25748.CDS.3346 or g.25748.CDS.2637 or g.25748.CDS.4072
   MetaNetX MNXR84885

4. Sulfate adenyltransferase, EC 2.7.7.4
   ATP + GTP + H2O + sulfate → 5-adenylyl sulfate(2-) + GDP + phosphate + Diphosphate  (cytoplasm)
   Genes: 1231627.3.peg.2908
   MetaNetX MNXR69878

5. AMP,sulfite:thioredoxin-disulfide oxidoreductase(adenosine-5-phosphosulfate-forming), EC 1.8.4.10
   H2O + Phosphoadenosine phosphosulfate + Reduced thioredoxin → AMP + 2 H+ + phosphate + Sulfite + Oxidized thioredoxin  (cytoplasm)
   Genes: g.25748.CDS.2427 and g.25748.CDS.2427
   MetaNetX MNXR81713

6. Thioredoxin reductase (EC 1.8.1.9)
   H+ + NADPH + Oxidized thioredoxin ⇌ NADP+ + Reduced thioredoxin  (cytoplasm)
   Genes: g.25748.CDS.4317 or g.25748.CDS.2718 or g.25748.CDS.1341 or g.25748.CDS.2962 or g.25748.CDS.1812 or g.25748.CDS.1019 or g.25748.CDS.3419
   MetaNetX MNXR84310

Subsystem: Sulfur metabolism